Biosynthesis of nucleotide sugars - Spiroplasma syrphidicola
KEGG pathway ssyr01250
Organism: Spiroplasma syrphidicola (Prokaryotes > Bacteria > Mycoplasmatota > Spiroplasma)
Genes are placed on KEGG's reference pathway by orthology. The organism may not use every step.
Only part of this genome's gene assignments is listed here.
Class: Pathway map

UDP-Glc biosynthesis, Glc => UDP-Glc (module M00549, partly present)
Step 1: alpha-D-Glucose => alpha-D-Glucose 6-phosphate. ATP + alpha-D-Glucose <=> ADP + alpha-D-Glucose 6-phosphate (R01786, EC 2.7.1.2). Catalysed by glucokinase: glk (SSYRP_v1c01000).
Step 2: alpha-D-Glucose 6-phosphate => D-Glucose 1-phosphate. D-Glucose 1-phosphate <=> alpha-D-Glucose 6-phosphate (R00959, EC 5.4.2.2). Catalysed by phosphoglucomutase: manB (SSYRP_v1c02870).
Step 3: D-Glucose 1-phosphate => UDP-glucose. Reaction R00289.

Further reactions
* D-Fructose 6-phosphate <=> D-Mannose 6-phosphate. D-Mannose 6-phosphate <=> D-Fructose 6-phosphate (R00772, EC 5.3.1.8). Catalysed by mannose-6-phosphate isomerase: manA (SSYRP_v1c00850).
* alpha-D-Glucose 6-phosphate <=> D-Fructose 6-phosphate (R13199, EC 5.3.1.9). Catalysed by glucose-6-phosphate isomerase: pgi (SSYRP_v1c01990).
